1263001.0 (lanl/friendlyNets): Methane metabolism
Organism: Firmicutes bacterium CAG:114
3 reactions and 2 genes.
The model file names no subsystems; reactions are grouped by the subsystem or pathway that their identifiers have in BiGG, VMH, KEGG or MetaCyc, so a group may be only a fragment of its pathway.

reaction | equation | compartment | EC | gene rule | PMID
ATP:D-fructose-6-phosphate 1-phosphotransferase | D-fructose-6-phosphate + ATP -> D-fructose-1,6-bisphosphate + ADP + H+ | cytosol | 2.7.1.11 | CCY25847.1 | -
D-fructose-1,6-bisphosphate D-glyceraldehyde-3-phosphate-lyase (glycerone-phosphate-forming) | D-fructose-1,6-bisphosphate <-> Glycerone-phosphate + Glyceraldehyde3-phosphate | cytosol | 4.1.2.13 | CCY25848.1 | -
S-(hydroxymethyl)glutathione synthase | Formaldehyde + GSH <-> S-(Hydroxymethyl)glutathione | cytosol | 4.4.1.22 | - | -

Genes: CCY25847.1, CCY25848.1